2585118.3 (emmamglass/ProbioticsAndWomensHealth): Propanoate metabolism
Organism: Alistipes communis
4 reactions and 4 genes.
The model file names no subsystems; reactions are grouped by the subsystem or pathway that their identifiers have in BiGG, VMH, KEGG or MetaCyc, so a group may be only a fragment of its pathway.
Gene identifiers with a prefix, such as acou:A5CBH24_02200, appear to be sequence matches in KEGG and can belong to other species.

1. ATP:propanoate phosphotransferase, EC 2.7.2.1, 2.7.2.15
   Propionate + ATP ⇌ Propionyl phosphate + ADP  (cytosol)
   Genes: acou:A5CBH24_02200

2. Propane-1,2-diol:NAD+ oxidoreductase, EC 1.1.1.77
   1,2-Propanediol + NAD ⇌ L-Lactaldehyde + NADH + H+  (cytosol)
   Genes: acou:A5CBH24_07160

3. Glycerone-Phosphate Phosphate-Lyase (Methylglyoxal-Forming), EC 4.2.3.3
   Glycerone-phosphate → Phosphate + 2-Oxopropanal  (cytosol)
   Genes: acou:A5CBH24_25000

4. R02528, EC 1.1.1.-
   NADPH + H+ + 2-Oxopropanal ⇌ Acetol + NADP  (cytosol)
   Genes: acou:A5CBH24_15250